Vitamin B12 metabolism in Lactobacillus johnsonii DPC 6026
Subsystem of AGORA 1.03 Lactobacillus johnsonii DPC 6026, a genome-scale metabolic model of Lactobacillus johnsonii DPC 6026. It holds 10 reactions.

1. Cobinamide adenyltransferase (CBIAT), EC 2.5.1.17
   ATP + Cobinamide + H+ <-> Adenosyl cobinamide + triphosphate(5-)  (cytosol)

2. Adenosyl cobinamide kinase (ADOCBIK), EC 2.7.1.156
   Adenosyl cobinamide + ATP -> Adenosyl cobinamide phosphate + ADP + H+  (cytosol)

3. Adenosyl cobinamide phosphate guanyltransferase (ACBIPGT), EC 2.7.7.62
   Adenosyl cobinamide phosphate + GTP + H+ -> Adenosine-GDP-cobinamide + Diphosphate  (cytosol)

4. Adenosylcobalamin 5-phosphate synthase (ADOCBLS), EC 2.7.8.26
   Adenosine-GDP-cobinamide + N1-(alpha-D-ribosyl)-5,6-dimethylbenzimidazole -> Adenosylcobalamin + GMP + H+  (cytosol)

5. Oxygen Independent coproporphyrinogen-III oxidase (CPPPGO2), EC 1.3.98.3, 1.3.99.22
   2 S-Adenosyl-L-methionine + Coproporphyrinogen III -> 2 CO2 + 2 5-Deoxyadenosine + 2 L-methionine + Protoporphyrinogen IX  (cytosol)

6. protoporphyrinogen oxidase (anaerobic) (PPPGO3), EC 1.3.3.4
   3 Fumarate + Protoporphyrinogen IX -> Protoporphyrin + 3 Succinate  (cytosol)

7. alpha-ribazole 5-phosphate phosphatase (RZ5PP), EC 3.1.3.73
   N1-(5-Phospho-alpha-D-ribosyl)-5,6-dimethylbenzimidazole + H2O -> phosphate + N1-(alpha-D-ribosyl)-5,6-dimethylbenzimidazole  (cytosol)

8. uroporphyrinogen methyltransferase (UPP3MT), EC 2.1.1.107
   2 S-Adenosyl-L-methionine + Uroporphyrinogen III -> 2 S-Adenosyl-L-homocysteine + dihydrosirohydrochlorin + H+  (cytosol)

9. sirohydrochlorin dehydrogenase (NAD) (SHCHD2), EC 1.3.1.76
   dihydrosirohydrochlorin + NAD+ -> H+ + NADH + sirohydrochlorin  (cytosol)

10. sirohydrochlorin ferrochelatase (SHCHF), EC 4.99.1.4
   Fe2+ + sirohydrochlorin -> 3 H+ + Siroheme  (cytosol)